Latilactobacillus_curvatus_ELA214060__testmultiplegenomes.RAST.fbamodel (TheMEMOLab/SalmonMicrobialGenomeAtlas_SMGA): Fatty acid biosynthesis
Organism: Latilactobacillus curvatus
6 reactions and 2 genes.
The model file names no subsystems; reactions are grouped by the subsystem or pathway that their identifiers have in BiGG, VMH, KEGG or MetaCyc, so a group may be only a fragment of its pathway.

- H2O + Dodecanoyl-ACP => H+ + ddca + ACP in the cytosol_0. Dodecanoyl-[acyl-carrier-protein] hydrolase (EC 3.1.2.14, 3.1.2.21), encoded by Latilactobacillus_curvatus_ELA214060__testmultiplegenomes.RAST.CDS.359.
- H+ + Malonyl-CoA + ACP <=> CoA + Malonyl-acyl-carrierprotein- in the cytosol_0. Malonyl CoA acyl carrier protein S malonyltransferase (EC 2.3.1.39, 2.3.1.85, 2.3.1.86), encoded by Latilactobacillus_curvatus_ELA214060__testmultiplegenomes.RAST.CDS.927.
- Acetyl-CoA + ACP <=> CoA + Acetyl-ACP in the cytosol_0. acetyl-CoA:[acyl-carrier-protein] S-acetyltransferase (EC 2.3.1.179, 2.3.1.180, 2.3.1.38), encoded by Latilactobacillus_curvatus_ELA214060__testmultiplegenomes.RAST.CDS.927.
- H2O + hexadecanoyl-acp => Palmitate + ACP in the cytosol_0. Oleoyl-[acyl-carrier-protein] hydrolase (EC 2.3.1.85, 3.1.2.14), encoded by Latilactobacillus_curvatus_ELA214060__testmultiplegenomes.RAST.CDS.359.
- H2O + Octanoyl-ACP => H+ + octanoate + ACP in the cytosol_0. fatty-acyl-ACP hydrolase (EC 3.1.2.-, 3.1.2.14), encoded by Latilactobacillus_curvatus_ELA214060__testmultiplegenomes.RAST.CDS.359.
- H2O + Decanoyl-ACP => H+ + Decanoate + ACP in the cytosol_0. fatty-acyl-ACP hydrolase (EC 3.1.2.-, 3.1.2.14), encoded by Latilactobacillus_curvatus_ELA214060__testmultiplegenomes.RAST.CDS.359.